Cardiolipin Biosynthesis CL(i-15:0/i-20:0/21:0/25:0) (SMP0480247, PW502317)

Organism: Homo sapiens
Category: Metabolite Pathway / Metabolic

Summary:
Cardiolipin (CL) is an important component of the inner mitochondrial membrane where it constitutes about 20% of the total lipid composition. It is essential for the optimal function of numerous enzymes that are involved in mitochondrial energy metabolism (Wikipedia). Cardiolipin biosynthesis occurs mainly in the mitochondria, but there also exists an alternative synthesis route for CDP-diacylglycerol that takes place in the endoplasmic reticulum. This second route may supplement this pathway. All membrane-localized enzymes are coloured dark green in the image. First, dihydroxyacetone phosphate (or glycerone phosphate) from glycolysis is used by the cytosolic enzyme glycerol-3-phosphate dehydrogenase [NAD(+)] to synthesize sn-glycerol 3-phosphate. Second, the mitochondrial outer membrane enzyme glycerol-3-phosphate acyltransferase esterifies an acyl-group to the sn-1 position of sn-glycerol 3-phosphate to form 1-acyl-sn-glycerol 3-phosphate (lysophosphatidic acid or LPA). Third, the enzyme 1-acyl-sn-glycerol-3-phosphate acyltransferase converts LPA into phosphatidic acid (PA or 1,2-diacyl-sn-glycerol 3-phosphate) by esterifying an acyl-group to the sn-2 position of the glycerol backbone. PA is then transferred to the inner mitochondrial membrane to continue cardiolipin synthesis. Fourth, magnesium-dependent phosphatidate cytidylyltransferase catalyzes the conversion of PA into CDP-diacylglycerol. Fifth, CDP-diacylglycerol--glycerol-3-phosphate 3-phosphatidyltransferase synthesizes phosphatidylglycerophosphate (PGP). Sixth, phosphatidylglycerophosphatase and protein-tyrosine phosphatase dephosphorylates PGP to form phosphatidylglycerol (PG). Last, cardiolipin synthase catalyzes the synthesis of cardiolipin by transferring a phosphatidyl group from a second CDP-diacylglycerol to PG. It requires a divalent metal cation cofactor.

Reactions among these elements:
1. Dihydroxyacetone phosphate + NADH => Glycerol 3-phosphate + NAD; catalyst: Glycerol-3-phosphate dehydrogenase [NAD(+)], cytoplasmic (GPD1)
2. Isopentadecanoyl-CoA + Glycerol 3-phosphate => Coenzyme A + LysoPA(i-15:0/0:0); catalyst: Glycerol-3-phosphate acyltransferase

Proteins:
Glycerol-3-phosphate dehydrogenase [NAD(+)], cytoplasmic (GPD1, P21695); 1-Acyl-sn-glycerol-3-phosphate acyltransferase epsilon (AGPAT5, Q9NUQ2); Phosphatidate cytidylyltransferase 2 (CDS2, O95674); CDP-diacylglycerol--glycerol-3-phosphate 3-phosphatidyltransferase, mitochondrial (PGS1, Q32NB8); Phosphatidylglycerophosphatase and protein-tyrosine phosphatase 1 (PTPMT1, Q8WUK0); Cardiolipin synthase (CRLS1, Q9UJA2); Glycerol-3-phosphate acyltransferase

Genes in the diagram:
GPAM

Metabolites:
CDP-DG(i-15:0/i-20:0); Coenzyme A; Cytidine monophosphate; Cytidine triphosphate; Dihydroxyacetone phosphate; Glycerol 3-phosphate; Hydrogen Ion; Isoeicosanoyl-CoA; Isopentadecanoyl-CoA; LysoPA(i-15:0/0:0); NAD; NADH; PG(16:0/16:0); Phosphate; Pyrophosphate; Water

References:
PMID 16678169, PMID 21173190, PMID 22409430, PMID 16460752, PMID 24549054, PMID 7772607, PMID 14702039, PMID 17974005